Cardiolipin Biosynthesis CL(22:5(4Z,7Z,10Z,13Z,16Z)/20:5(5Z,8Z,11Z,14Z,17Z)/22:6(4Z,7Z,10Z,13Z,16Z,19Z)/20:3(11Z,14Z,17Z)) (SMP0338346)

Organism: Mus musculus
Category: Metabolite Pathway / Metabolic

Summary
Cardiolipin (CL) is an important component of the inner mitochondrial membrane where it constitutes about 20% of the total lipid composition. It is essential for the optimal function of numerous enzymes that are involved in mitochondrial energy metabolism (Wikipedia). Cardiolipin biosynthesis occurs mainly in the mitochondria, but there also exists an alternative synthesis route for CDP-diacylglycerol that takes place in the endoplasmic reticulum. This second route may supplement this pathway. All membrane-localized enzymes are coloured dark green in the image. First, dihydroxyacetone phosphate (or glycerone phosphate) from glycolysis is used by the cytosolic enzyme glycerol-3-phosphate dehydrogenase [NAD(+)] to synthesize sn-glycerol 3-phosphate. Second, the mitochondrial outer membrane enzyme glycerol-3-phosphate acyltransferase esterifies an acyl-group to the sn-1 position of sn-glycerol 3-phosphate to form 1-acyl-sn-glycerol 3-phosphate (lysophosphatidic acid or LPA). Third, the enzyme 1-acyl-sn-glycerol-3-phosphate acyltransferase converts LPA into phosphatidic acid (PA or 1,2-diacyl-sn-glycerol 3-phosphate) by esterifying an acyl-group to the sn-2 position of the glycerol backbone. PA is then transferred to the inner mitochondrial membrane to continue cardiolipin synthesis. Fourth, magnesium-dependent phosphatidate cytidylyltransferase catalyzes the conversion of PA into CDP-diacylglycerol. Fifth, CDP-diacylglycerol--glycerol-3-phosphate 3-phosphatidyltransferase synthesizes phosphatidylglycerophosphate (PGP). Sixth, phosphatidylglycerophosphatase and protein-tyrosine phosphatase dephosphorylates PGP to form phosphatidylglycerol (PG). Last, cardiolipin synthase catalyzes the synthesis of cardiolipin by transferring a phosphatidyl group from a second CDP-diacylglycerol to PG. It requires a divalent metal cation cofactor.

Proteins
Glycerol-3-phosphate dehydrogenase [NAD(+)], cytoplasmic (Gpd1, P13707); Glycerol-3-phosphate dehydrogenase [NAD(+)], cytoplasmic (Gpd1, Q5DTS5); 1-Acyl-sn-glycerol-3-phosphate acyltransferase epsilon (Agpat5, Q9D1E8); 1-acyl-sn-glycerol-3-phosphate acyltransferase epsilon (Agpat5, Q8CGN6); Phosphatidate cytidylyltransferase 2 (Cds2, Q99L43); Phosphatidate cytidylyltransferase 2 (Cds2, Q6NSU1); CDP-diacylglycerol--glycerol-3-phosphate 3-phosphatidyltransferase, mitochondrial (Pgs1, Q8BHF7); CDP-diacylglycerol--glycerol-3-phosphate 3-phosphatidyltransferase, mitochondrial (Pgs1, Q8R4R7); Phosphatidylglycerophosphatase and protein-tyrosine phosphatase 1 (Ptpmt1, Q66GT5); Phosphatidylglycerophosphatase and protein-tyrosine phosphatase 1 (Ptpmt1, Q9D622); Glycerol-3-phosphate acyltransferase; Cardiolipin synthase

Genes in the diagram
Gpam, Crls1

Metabolites
Coenzyme A; Cytidine monophosphate; Cytidine triphosphate; Dihydroxyacetone phosphate; Eicosapentaenoyl-CoA; Glycerol 3-phosphate; Hydrogen Ion; LysoPA(22:5(4Z,7Z,10Z,13Z,16Z)/0:0); NAD; NADH; Osbondoyl-CoA; PA(22:5(4Z,7Z,10Z,13Z,16Z)/20:5(5Z,8Z,11Z,14Z,17Z)); PG(16:0/16:0); Phosphate; Pyrophosphate; Water

Reactions among these elements
1. Dihydroxyacetone phosphate + NADH => Glycerol 3-phosphate + NAD; catalyst: Glycerol-3-phosphate dehydrogenase [NAD(+)], cytoplasmic (Gpd1)
2. Osbondoyl-CoA + Glycerol 3-phosphate => Coenzyme A + LysoPA(22:5(4Z,7Z,10Z,13Z,16Z)/0:0); catalyst: Glycerol-3-phosphate acyltransferase (Gpam)

References
PMID 3027100, PMID 3755721, PMID 3015943, PMID 1721057, PMID 16682971, PMID 16141072